One subsystem of R_bromii_L263 (cumbof/muODE), a genome-scale metabolic model of an organism or community that the file does not name: 15 reactions and 3 genes.

1. cellobiose glucohydrolase, EC 3.2.1.21
   H2O + CELB -> 2 beta-D-Glucose  (cytosol)
   Genes: NZ_DS480312_1_207 or NZ_DS480317_1_84 or NZ_DS480322_1_128

2. cellobiose glucohydrolase, EC 3.2.1.21
   H2O + CELB -> 2 D-Glucose  (cytosol)
   Genes: NZ_DS480312_1_207 or NZ_DS480317_1_84 or NZ_DS480322_1_128

3. beta-glucosidase (methyl-alpha-D-glucoside), EC 3.2.1.21
   H2O + alpha-Methyl-D-glucoside <-> D-Glucose + Methanol  (cytosol)
   Genes: NZ_DS480312_1_207 or NZ_DS480317_1_84 or NZ_DS480322_1_128

4. beta-glucosidase, EC 3.2.1.21
   H2O + beta-Methylglucoside <-> D-Glucose + Methanol  (cytosol)
   Genes: NZ_DS480312_1_207 or NZ_DS480317_1_84 or NZ_DS480322_1_128

5. beta-D-Glucosyl-2-coumarinate glucohydrolase, EC 3.2.1.21
   H2O + beta-D-Glucosyl-2-coumarinate -> D-Glucose + 2-Coumarinate  (cytosol)
   Genes: NZ_DS480312_1_207 or NZ_DS480317_1_84 or NZ_DS480322_1_128

6. D-Glucoside glucohydrolase, EC 3.2.1.21
   H2O + D-Glucoside -> D-Glucose + ROH  (cytosol)
   Genes: NZ_DS480312_1_207 or NZ_DS480317_1_84 or NZ_DS480322_1_128

7. Cyanoglycoside glucohydrolase, EC 3.2.1.21
   H2O + Cyanoglycoside -> D-Glucose + Cyanohydrin  (cytosol)
   Genes: NZ_DS480312_1_207 or NZ_DS480317_1_84 or NZ_DS480322_1_128

8. cellobiose glucohydrolase, EC 3.2.1.21
   H2O + beta-Cellobiose -> 2 beta-D-Glucose  (cytosol)
   Genes: NZ_DS480312_1_207 or NZ_DS480317_1_84 or NZ_DS480322_1_128

9. cellobiose glucohydrolase, EC 3.2.1.21
   H2O + alpha-Cellobiose -> 2 ALPHA-D-GLUCOSE  (cytosol)
   Genes: NZ_DS480312_1_207 or NZ_DS480317_1_84 or NZ_DS480322_1_128

10. Cyanoglycoside glucohydrolase, EC 3.2.1.21
   H2O + Cyanoglycoside -> beta-D-Glucose + Cyanohydrin  (cytosol)
   Genes: NZ_DS480312_1_207 or NZ_DS480317_1_84 or NZ_DS480322_1_128

11. Cyanoglycoside glucohydrolase, EC 3.2.1.21
   H2O + Cyanoglycoside -> Cyanohydrin + ALPHA-D-GLUCOSE  (cytosol)
   Genes: NZ_DS480312_1_207 or NZ_DS480317_1_84 or NZ_DS480322_1_128

12. beta-D-Glucosyl-2-coumarinate glucohydrolase, EC 3.2.1.21
   H2O + beta-D-Glucosyl-2-coumarinate -> beta-D-Glucose + 2-Coumarinate  (cytosol)
   Genes: NZ_DS480312_1_207 or NZ_DS480317_1_84 or NZ_DS480322_1_128

13. beta-D-Glucosyl-2-coumarinate glucohydrolase, EC 3.2.1.21
   H2O + beta-D-Glucosyl-2-coumarinate -> 2-Coumarinate + ALPHA-D-GLUCOSE  (cytosol)
   Genes: NZ_DS480312_1_207 or NZ_DS480317_1_84 or NZ_DS480322_1_128

14. 1,4-beta-D-Glucan glucohydrolase, EC 3.2.1.21
   H2O + Cellulose -> beta-D-Glucose  (cytosol)
   Genes: NZ_DS480312_1_207 or NZ_DS480317_1_84 or NZ_DS480322_1_128

15. Extracellular cellulose degradation, EC 3.2.1.21
   499 H2O + Cellulose-e0 -> 500 D-Glucose  (extracellular space)
   Genes: NZ_DS480312_1_207 or NZ_DS480317_1_84 or NZ_DS480322_1_128

Subsystem: alpha-tomatine degradation